Starch and sucrose metabolism in Gardnerella vaginalis
Subsystem of 2702.110 (emmamglass/Gardnerella_Pangenome), a genome-scale metabolic model of Gardnerella vaginalis. It holds 15 reactions and 24 genes.
The model file names no subsystems; reactions are grouped by the subsystem or pathway that their identifiers have in BiGG, VMH, KEGG or MetaCyc, so a group may be only a fragment of its pathway.
The model names genes by KEGG entries, such as gvg:HMPREF0421_20224. These are probably homologs, not this organism's own genes.

reaction | equation | compartment | EC | gene rule | PMID
Cyclomaltodextrin dextrin-hydrolase (decyclizing) | Cyclomaltodextrin + H2O <=> Maltodextrin | cytosol | 3.2.1.54 | gvg:HMPREF0421_20224 or gvh:HMPREF9231_0650 | -
beta-D-Glucose 1-phosphate 1,6-phosphomutase | beta-D-Glucose 1-phosphate <=> beta-D-Glucose 6-phosphate | cytosol | 5.4.2.6 | aarg:Aargi30884_05980 or gvg:HMPREF0421_21248 or mbu:Mbur_1556 | -
R06088 | H2O + Sucrose <=> FRUCTOSE + ALPHA-D-GLUCOSE | cytosol | 3.2.1.20, 3.2.1.26, 3.2.1.48 | bcac:CGC64_02485 or ane:AN27039_2097 or bfb:VU15_05805 or aft:BBF96_01660 | -
Maltose:phosphate 1-beta-D-glucosyltransferase | beta-D-Glucose 1-phosphate + ALPHA-D-GLUCOSE => Phosphate + Maltose | cytosol | 2.4.1.8 | cale:FDN13_04460 | -
maltose glucohydrolase | H2O + Maltose <=> 2 ALPHA-D-GLUCOSE | cytosol | 3.2.1.20 | bcac:CGC64_02485 or ane:AN27039_2097 or bfb:VU15_05805 or aft:BBF96_01660 | -
Isomaltose 6-alpha-D-glucanohydrolase | Brachiose + H2O <=> beta-D-Glucose + ALPHA-D-GLUCOSE | cytosol | 3.2.1.10 | gvg:HMPREF0421_20204 | -
Cellobiose Glucohydrolase | CELB + H2O <=> 2 beta-D-Glucose | cytosol | 3.2.1.21 | now:GBF35_11770 or noa:BKM31_32915 | -
Maltose alpha-D-glucosylmutase | Maltose <=> TRHL | cytosol | 5.4.99.16 | gvh:HMPREF9231_1307 | -
R09995 | H2O + Starch <=> TRHL | cytosol | - | gvg:HMPREF0421_20568 | -
Glycoside Hydrolase Family 77 Protein, Located In Cytosol | Maltose <=> D-Glucose + Amylose | cytosol | 2.4.1.25 | pir:VN12_18300 or gvg:HMPREF0421_20237 or gvg:HMPREF0421_21288 | -
D-Glucoside glucohydrolase | D-Glucoside + H2O <=> ROH + D-Glucose | cytosol | 3.2.1.21 | now:GBF35_11770 or noa:BKM31_32915 | -
1,4-alpha-D-Glucan:orthophosphate alpha-D-glucosyltransferase | Amylose + Glucose-1-phosphate <=> Phosphate + Starch | cytosol | 2.4.1.1 | gvh:HMPREF9231_0024 or pir:VN12_18300 or gvh:HMPREF9231_0306 or gvh:HMPREF9231_1311 or gvg:HMPREF0421_20237 or gvg:HMPREF0421_21288 or gvg:HMPREF0421_21227 | -
Hexokinase | ATP + FRUCTOSE <=> ADP + H+ + 6-O-phosphonato-beta-D-fructofuranose | cytosol | 2.7.1.1, 2.7.1.4 | gvh:HMPREF9231_0350 | -
1,4-alpha-D-glucan glucohydrolase | H2O => beta-D-Glucose | cytosol | 3.2.1.21, 3.2.1.3 | now:GBF35_11770 or noa:BKM31_32915 | -
D-xylose xylohydrolase | H2O => beta-D-Xylose | cytosol | 3.2.1.37 | hol:HORIV_58920 | -

Genes: gvg:HMPREF0421_20224, gvh:HMPREF9231_0650, gvg:HMPREF0421_20568, cale:FDN13_04460, aarg:Aargi30884_05980, gvg:HMPREF0421_21248, mbu:Mbur_1556, gvh:HMPREF9231_0024, pir:VN12_18300, gvh:HMPREF9231_0306, gvh:HMPREF9231_1311, gvg:HMPREF0421_20237, gvg:HMPREF0421_21288, gvg:HMPREF0421_21227, bcac:CGC64_02485, ane:AN27039_2097, bfb:VU15_05805, aft:BBF96_01660, gvh:HMPREF9231_1307, now:GBF35_11770, noa:BKM31_32915, gvh:HMPREF9231_0350, gvg:HMPREF0421_20204, hol:HORIV_58920